AGORA2 Escherichia coli O104 H4 str 2009EL 2050: Drug metabolism
Organism: Escherichia coli O104 H4 str 2009EL 2050
185 reactions and 4 genes.

1. 1-hydroxy S-ibuprofen beta-glucuronidase
   1-hydroxy S-ibuprofen-glucuronide + H2O -> 1-hydroxy S-ibuprofen + D-glucuronate + H+  (cytosol)
   Genes: 1134782.3.2517_56.peg

2. 1-OH-midazolam-glucuronide beta-glucuronidase
   1-OH-midazolam-glucuronide + H2O -> 1-OH-midazolam + D-glucuronate  (cytosol)
   Genes: 1134782.3.2517_56.peg

3. 2-hydroxy-atorvastatin-acyl-glucuronide beta-glucuronidase
   2-hydroxy-atorvastatin-acyl-glucuronide + H2O -> 2-hydroxy-atorvastatin-acid / ortho-hydroxy-atorvastatin acid + D-glucuronate + H+  (cytosol)
   Genes: 1134782.3.2517_56.peg

4. 2-hydroxy-atorvastatin-lactone-glucuronide beta-glucuronidase
   2-hydroxy-atorvastatin-lactone-glucuronide + H2O -> 2-hydroxy-atorvastatin-lactone / ortho-hydroxy-atorvastatin lactone + D-glucuronate  (cytosol)
   Genes: 1134782.3.2517_56.peg

5. 2-hydroxy-S-ibuprofen beta-glucuronidase
   2-hydroxy S-ibuprofen-glucuronide + H2O -> 2-hydroxy-S-ibuprofen + D-glucuronate + H+  (cytosol)
   Genes: 1134782.3.2517_56.peg

6. 2-Hydroxy Carbamazepine Glucuronide beta-glucuronidase
   2-Hydroxy Carbamazepine Glucuronide + H2O -> 2-Hydroxycarbamazepine + D-glucuronate  (cytosol)
   Genes: 1134782.3.2517_56.peg

7. 2-Hydroxymetronidazole Glucuronide beta-glucuronidase
   2-Hydroxymetronidazole Glucuronide + H2O -> 2-Hydroxymetronidazole + D-glucuronate  (cytosol)
   Genes: 1134782.3.2517_56.peg

8. 3-hydroxy S-ibuprofen beta-glucuronidase
   3-hydroxy S-ibuprofen-glucuronide + H2O -> 3-hydroxy S-ibuprofen + D-glucuronate + H+  (cytosol)
   Genes: 1134782.3.2517_56.peg

9. 3-Hydroxy Carbamazepine Glucuronide beta-glucuronidase
   3-Hydroxy Carbamazepine Glucuronide + H2O -> 3-Hydroxycarbamazepine + D-glucuronate  (cytosol)
   Genes: 1134782.3.2517_56.peg

10. 3-Hydroxydesloratadine Glucuronide beta-glucuronidase
   3-Hydroxydesloratadine Glucuronide + H2O -> 3-Hydroxydesloratadine + D-glucuronate  (cytosol)
   Genes: 1134782.3.2517_56.peg

11. 3-Hydroxy N-Desethylamiodarone Glucuronide (3-Hydroxy_MDEA_Glc) (M15) beta-glucuronidase
   3-Hydroxy N-Desethylamiodarone Glucuronide (3-Hydroxy_MDEA_Glc) (M15) + H2O -> 3-Hydroxy N-Desethylamiodarone (3-Hydroxy_MDEA) (M8) + D-glucuronate  (cytosol)
   Genes: 1134782.3.2517_56.peg

12. 3-Hydroxymorphinan O-Glucuronide beta-glucuronidase
   3-Hydroxymorphinan O-Glucuronide + H2O -> 3-Hydroxymorphinan + D-glucuronate  (cytosol)
   Genes: 1134782.3.2517_56.peg

13. 4-Dehydroxytempol 1-O-Glucuronide beta-glucuronidase
   4-Dehydroxytempol 1-O-Glucuronide + H2O -> 4-Dehydroxytempol + D-glucuronate + H+  (cytosol)
   Genes: 1134782.3.2517_56.peg

14. 4-OH-midazolam-glucuronide beta-glucuronidase
   4-OH-midazolam-glucuronide + H2O -> 4-OH-midazolam + D-glucuronate  (cytosol)
   Genes: 1134782.3.2517_56.peg

15. 4-Hydroxydiclofenac Glucuronide beta-glucuronidase
   4-Hydroxydiclofenac Glucuronide + H2O -> 4-Hydroxydiclofenac + D-glucuronate + H+  (cytosol)
   Genes: 1134782.3.2517_56.peg

16. 4-Hydroxybenzyl Ketoprofen Glucuronide beta-glucuronidase
   4-Hydroxybenzyl Ketoprofen Glucuronide + H2O -> 4-Hydroxybenzyl Ketoprofen + D-glucuronate + H+  (cytosol)
   Genes: 1134782.3.2517_56.peg

17. 4-Hydroxy Levamisole Glucuronide beta-glucuronidase
   4-Hydroxy Levamisole Glucuronide + H2O -> 4-Hydroxy Levamisole (M1) + D-glucuronate  (cytosol)
   Genes: 1134782.3.2517_56.peg

18. 4-Hydroxymethamphetamine Glucuronide beta-glucuronidase
   4-Hydroxymethamphetamine Glucuronide + H2O -> 4-Hydroxymethamphetamine + D-glucuronate + H+  (cytosol)
   Genes: 1134782.3.2517_56.peg

19. 4-Hydroxypropranolol Glucuronide beta-glucuronidase
   4-Hydroxypropranolol Glucuronide + H2O -> 4-Hydroxypropanolol + D-glucuronate  (cytosol)
   Genes: 1134782.3.2517_56.peg

20. 4-Hydroxy Triazolam Glucuronide beta-glucuronidase
   4-Hydroxy Triazolam Glucuronide + H2O -> 4-Hydroxytriazolam + D-glucuronate  (cytosol)
   Genes: 1134782.3.2517_56.peg

21. 4-Hydroxyvoriconazole Glucuronide beta-glucuronidase
   4-Hydroxyvoriconazole Glucuronide + H2O -> 4-Hydroxyvoriconazole + D-glucuronate + H+  (cytosol)
   Genes: 1134782.3.2517_56.peg

22. Dihydrouracil Dehydrogenase (NADP) (5,6-dihydro-fluorouracil)
   5,6-Dihydro-5-fluorouracil + NADP+ <-> 5-Fluorouracil + H+ + NADPH  (cytosol)
   Genes: 1134782.3.1810_36.peg

23. 5-hydroxy-fluvastatin-glucuronide beta-glucuronidase
   5-hydroxy-fluvastatin-glucuronide + H2O -> 5-hydroxy-fluvastatin + D-glucuronate  (cytosol)
   Genes: 1134782.3.2517_56.peg

24. 5-Hydroxy-Sulfapyridine-O-Glucuronide beta-glucuronidase
   5-Hydroxy-Sulfapyridine-O-Glucuronide + H2O -> 5-Hydroxy-Sulfapyridine + D-glucuronate + H+  (cytosol)
   Genes: 1134782.3.2517_56.peg

25. 6-beta-OH-gliclazide-glucuronide beta-glucuronidase
   6-beta-OH-gliclazide-glucuronide + H2O -> 6-beta-OH-gliclazide + D-glucuronate  (cytosol)
   Genes: 1134782.3.2517_56.peg

26. 6-hydroxy-fluvastatin-glucuronide beta-glucuronidase
   6-hydroxy-fluvastatin-glucuronide + H2O -> 6-hydroxy-fluvastatin + D-glucuronate  (cytosol)
   Genes: 1134782.3.2517_56.peg

27. 7-beta-OH-gliclazide beta-glucuronidase
   7-beta-OH-gliclazide-glucuronide + H2O -> 7-beta-OH-gliclazide + D-glucuronate  (cytosol)
   Genes: 1134782.3.2517_56.peg

28. 7-hydroxy-Efavirenz Glucuronide beta-glucuronidase
   7-hydroxy-Efavirenz Glucuronide + H2O -> 7-hydroxy-Efavirenz + D-glucuronate + H+  (cytosol)
   Genes: 1134782.3.2517_56.peg

29. 8 14-Dihydroxyefavirenz Glucuronide beta-glucuronidase
   8,14-Dihydroxyefavirenz Glucuronide + H2O -> 8,14-Dihydroxyefavirenz + D-glucuronate + H+  (cytosol)
   Genes: 1134782.3.2517_56.peg

30. 8-hydroxy-Efavirenz Glucuronide beta-glucuronidase
   8-hydroxy-Efavirenz Glucuronide + H2O -> 8-hydroxy-Efavirenz + D-glucuronate + H+  (cytosol)
   Genes: 1134782.3.2517_56.peg

31. 5-aminosalicylic acid acetylation
   5-Aminosalicylic Acid (Mesalamine) + Acetyl-CoA -> N-Acetyl-5-Aminosalicylic Acid + CoA  (cytosol)
   Genes: 1134782.3.2723_48.peg

32. Acetaminophen glucuronide beta-glucuronidase
   Acetaminophen glucuronide + H2O -> acetaminophen/ paracetamol + D-glucuronate  (cytosol)
   Genes: 1134782.3.2517_56.peg

33. Acetaminophen Glucuronide beta-glucuronidase
   Acetaminophen Glucuronide + H2O -> acetaminophen/ paracetamol + D-glucuronate  (cytosol)
   Genes: 1134782.3.2517_56.peg

34. Acetyl 4-Aminobenzoylglycine Glucuronide beta-glucuronidase
   Acetyl 4-Aminobenzoylglycine Glucuronide + H2O -> Acetyl 4-Aminobenzoylglycine + D-glucuronate  (cytosol)
   Genes: 1134782.3.2517_56.peg

35. Glycerone Phosphate Phosphohydrolase (Fostamatinib), periplasmatic
   O2 [periplasm] + R788 (Fostamatinib) [periplasm] -> CO2 [periplasm] + H+ [cytosol] + phosphate [cytosol] + R406 [periplasm]

36. 4-Hydroxyalprazolam Glucuronide beta-glucuronidase
   4-Hydroxyalprazolam Glucuronide + H2O -> 4-Hydroxyalprazolam + D-glucuronate  (cytosol)
   Genes: 1134782.3.2517_56.peg

37. Alpha-Hydroxyalprazolam Glucuronide beta-glucuronidase
   Alpha-Hydroxyalprazolam Glucuronide + H2O -> Alpha-Hydroxyalprazolam + D-glucuronate  (cytosol)
   Genes: 1134782.3.2517_56.peg

38. Desmethylalfentanil Glucuronide (AM14 Glucuronide) beta-glucuronidase
   Desmethylalfentanil Glucuronide (AM14 Glucuronide) + H2O -> Desmethylalfentanil (AM14) + D-glucuronate + H+  (cytosol)
   Genes: 1134782.3.2517_56.peg

39. AM1c-glucuronide (cyclosporine) beta-glucuronidase
   AM1c-glucuronide (cyclosporine) + H2O -> AM1c (cyclosporine) + D-glucuronate  (cytosol)
   Genes: 1134782.3.2517_56.peg

40. N-(4-Hydroxyphenyl)Propanamide Glucuronide (AM5 Glucuronide) beta-glucuronidase
   N-(4-Hydroxyphenyl)Propanamide Glucuronide (AM5 Glucuronide) + H2O -> N-(4-Hydroxyphenyl)Propanamide (AM5) + D-glucuronate + H+  (cytosol)
   Genes: 1134782.3.2517_56.peg

41. Desmethylnoralfentanil Glucuronide (AM6 Glucuronide) beta-glucuronidase
   Desmethylnoralfentanil Glucuronide (AM6 Glucuronide) + H2O -> Desmethylnoralfentanil (AM6) + D-glucuronate + H+  (cytosol)
   Genes: 1134782.3.2517_56.peg

42. Carboxylamiodarone Glucuronide (M19) beta-glucuronidase
   Carboxylamiodarone Glucuronide (M19) + H2O -> Carboxylamiodarone (M12) + D-glucuronate + H+  (cytosol)
   Genes: 1134782.3.2517_56.peg

43. Amiodarone Glucuronide (M16) beta-glucuronidase
   Amiodarone Glucuronide (M16) + H2O -> Amiodarone + D-glucuronate + H+  (cytosol)
   Genes: 1134782.3.2517_56.peg

44. Amantadine M6 Glucuronide beta-glucuronidase
   Amantadine M6 Glucuronide + H2O -> Oxidation Product Of M3 M6 + D-glucuronate  (cytosol)
   Genes: 1134782.3.2517_56.peg

45. 4-Aminobenzoylglycine Glucuronide beta-glucuronidase
   4-Aminobenzoylglycine Glucuronide + H2O -> 4-Aminobenzoylglycine + D-glucuronate  (cytosol)
   Genes: 1134782.3.2517_56.peg

46. atorvastatin-acyl-glucuronide / G2 beta-glucuronidase
   atorvastatin-acyl-glucuronide / G2 -> atorvastatin-lactone + D-glucuronate  (cytosol)
   Genes: 1134782.3.2517_56.peg

47. atorvastatin-ether-glucuronide -G1 beta-glucuronidase
   atorvastatin-ether-glucuronide -G1 + 2 H2O -> atorvastatin-acid + 2 D-glucuronate  (cytosol)
   Genes: 1134782.3.2517_56.peg

48. atorvastatin-lactone-ether-glucuronide / G3 beta-glucuronidase
   atorvastatin-lactone-ether-glucuronide / G3 + H2O -> atorvastatin-lactone + D-glucuronate  (cytosol)
   Genes: 1134782.3.2517_56.peg

49. Bis-(P-Hydroxy-Phenyl)-Pyridyl-2-Methane Glucuronide beta-glucuronidase
   Bis-(P-Hydroxy-Phenyl)-Pyridyl-2-Methane Glucuronide + H2O -> (Bis-(P-Hydroxyphenyl)-Pyridyl-2-Methane + D-glucuronate + H+  (cytosol)
   Genes: 1134782.3.2517_56.peg

50. BILR M10 beta-glucuronidase
   BILR M10 + H2O -> BILR 355 + D-glucuronate + H+  (cytosol)
   Genes: 1134782.3.2517_56.peg

51. BILR M12 beta-glucuronidase
   BILR M12 + H2O -> BILR M7 + D-glucuronate + H+  (cytosol)
   Genes: 1134782.3.2517_56.peg

52. BILR M15 beta-glucuronidase
   BILR M15 + H2O -> BILR M14 + D-glucuronate + H+  (cytosol)
   Genes: 1134782.3.2517_56.peg

53. BILR M16 beta-glucuronidase
   BILR M16 + H2O -> BILR 355 + D-glucuronate + H+  (cytosol)
   Genes: 1134782.3.2517_56.peg

54. Bosentan Glucuronide beta-glucuronidase
   Bosentan Glucuronide + H2O -> Bosentan + D-glucuronate + H+  (cytosol)
   Genes: 1134782.3.2517_56.peg

55. Benzoic Acid Glucuronide beta-glucuronidase
   Benzoic Acid Glucuronide + H2O -> benzoate + D-glucuronate + H+  (cytosol)
   Genes: 1134782.3.2517_56.peg

56. Chloramphenicol Microbiota nitroreduction, periplasmatic
   Chloramphenicol [periplasm] + H+ [cytosol] + NADPH [cytosol] <-> H2O [cytosol] + NADP+ [cytosol] + Nitrosochloramphenicol [periplasm]

57. S-carboxy ibuprofen beta-glucuronidase
   S-carboxy ibuprofen glucuronide + H2O -> S-carboxy ibuprofen + D-glucuronate + H+  (cytosol)
   Genes: 1134782.3.2517_56.peg

58. Carbamazepine Glucuronide beta-glucuronidase
   Carbamazepine Glucuronide + H2O -> Carbamazepine + D-glucuronate  (cytosol)
   Genes: 1134782.3.2517_56.peg

59. Cytochrome Cbb3 oxidase (Ubiquinol), periplasmatic
   4 H+ [cytosol] + 0.5 O2 [cytosol] + Ubiquinol-8 [cytosol] -> H2O [cytosol] + 4 H+ [periplasm] + Ubiquinone-8 [cytosol]

60. CD6168 Glucuronide beta-glucuronidase
   CD6168 Glucuronide + H2O -> CD6168 + D-glucuronate + 2 H+  (cytosol)
   Genes: 1134782.3.2517_56.peg

61. Chloramphenicol 3-Glucuronide beta-glucuronidase
   Chloramphenicol 3-Glucuronide + H2O -> Chloramphenicol + D-glucuronate  (cytosol)
   Genes: 1134782.3.2517_56.peg

62. Carboxycelecoxib Glucuronide beta-glucuronidase
   Carboxycelecoxib Glucuronide + H2O -> Carboxycelecoxib + D-glucuronate + H+  (cytosol)
   Genes: 1134782.3.2517_56.peg

63. Celecoxib Glucuronide beta-glucuronidase
   Celecoxib Glucuronide + H2O -> Celecoxib + D-glucuronate  (cytosol)
   Genes: 1134782.3.2517_56.peg

64. Clopidogrel Acyl-Beta-D-Glucuronide beta-glucuronidase
   Clopidogrel Acyl-Beta-D-Glucuronide + H2O -> Clopidogrel Carboxylic Acid + D-glucuronate  (cytosol)
   Genes: 1134782.3.2517_56.peg

65. cerivastatin-M1-glucuronide beta-glucuronidase
   cerivastatin-M1-glucuronide + H2O -> cerivastatin-M1 + D-glucuronate  (cytosol)
   Genes: 1134782.3.2517_56.peg

66. cerivastatin-M23-glucuronide beta-glucuronidase
   cerivastatin-M23-glucuronide + H2O -> cerivastatin-M23 + D-glucuronate  (cytosol)
   Genes: 1134782.3.2517_56.peg

67. Clonazepam Microbiota nitroreduction, periplasmatic
   Clonazepam [periplasm] + 3 H+ [cytosol] + 3 NADPH [cytosol] <-> 7-Aminoclonazepam [periplasm] + 2 H2O [cytosol] + 3 NADP+ [cytosol]

68. Deaminated Amiodarone Glucuronide (M14) beta-glucuronidase
   Deaminated Amiodarone Glucuronide (M14) + H2O -> Deaminated Amiodarone (M5) + D-glucuronate  (cytosol)
   Genes: 1134782.3.2517_56.peg

69. Diclofenac Acyl Glucuronide beta-glucuronidase
   Diclofenac Acyl Glucuronide + H2O -> Diclofenac + D-glucuronate + H+  (cytosol)
   Genes: 1134782.3.2517_56.peg

70. Di-N-Desethylamiodarone Glucuronide Conjugate (DDEA_Glc) beta-glucuronidase
   Di-N-Desethylamiodarone Glucuronide Conjugate (DDEA_Glc) + H2O -> Di-N-Desethylamiodarone (DDEA) + D-glucuronate  (cytosol)
   Genes: 1134782.3.2517_56.peg

71. Desmethylastemozole Glucuronide beta-glucuronidase
   Desmethylastemozole Glucuronide + H2O -> Desmethylastemizole + D-glucuronate  (cytosol)
   Genes: 1134782.3.2517_56.peg

72. Digoxin 16-Glucuronide beta-glucuronidase
   Digoxin 16-Glucuronide + H2O -> Digoxin + D-glucuronate + H+  (cytosol)
   Genes: 1134782.3.2517_56.peg

73. Deleobuvir Glucuronide beta-glucuronidase
   Deleobuvir Glucuronide + H2O -> Deleobuvir + D-glucuronate + 2 H+  (cytosol)
   Genes: 1134782.3.2517_56.peg

74. Donepezil Metabolite M11 beta-glucuronidase
   Donepezil Metabolite M11 + H2O -> 6-O-Desmethyldonepezil + D-glucuronate  (cytosol)
   Genes: 1134782.3.2517_56.peg

75. Donepezil Metabolite M12 beta-glucuronidase
   Donepezil Metabolite M12 + H2O -> 5-O-Desmethyl Donepezil + D-glucuronate  (cytosol)
   Genes: 1134782.3.2517_56.peg

76. Donepezil Metabolite M13 beta-glucuronidase
   Donepezil Metabolite M13 + H2O -> Donepezil Metabolite M9 + D-glucuronate  (cytosol)
   Genes: 1134782.3.2517_56.peg

77. Donepezil Metabolite M14 beta-glucuronidase
   Donepezil Metabolite M14 + H2O -> Donepezil Metabolite M9 + D-glucuronate  (cytosol)
   Genes: 1134782.3.2517_56.peg

78. Etravarine Dihydroxylated Glucuronide beta-glucuronidase
   Etravarine Dihydroxylated Glucuronide + H2O -> Etravarine Dihydroxylated (M4, M5, M6) + D-glucuronate + H+  (cytosol)
   Genes: 1134782.3.2517_56.peg

79. Dihydroxyvoriconazole Glucuronide beta-glucuronidase
   Dihydroxyvoriconazole Glucuronide + H2O -> Dihydroxyvoriconazole + D-glucuronate + H+  (cytosol)
   Genes: 1134782.3.2517_56.peg

80. Dextrorphan O-Glucuronide beta-glucuronidase
   Dextrorphan O-Glucuronide + H2O -> Dextrorphan + D-glucuronate + H+  (cytosol)
   Genes: 1134782.3.2517_56.peg

81. Efavirenz Glucuronide beta-glucuronidase
   Efavirenz Glucuronide + H2O -> Efavirenz + D-glucuronate + H+  (cytosol)
   Genes: 1134782.3.2517_56.peg

82. Eltrombopag Glucuronide (M2) beta-glucuronidase
   Eltrombopag Glucuronide (M2) + H2O -> Eltrombopag + D-glucuronate + H+  (cytosol)
   Genes: 1134782.3.2517_56.peg

83. Eltrombopag M4 (Glucuronide Conjugate) beta-glucuronidase
   Eltrombopag M4 (Glucuronide Conjugate) + H2O -> D-glucuronate + H+ + Sb_Y (Intermediate Of M4)  (cytosol)
   Genes: 1134782.3.2517_56.peg

84. Estradiol-17-glucuronide beta-glucuronidase
   17beta-estradiol 3-glucosiduronic acid + H2O -> Estradiol c + D-glucuronate + H+  (cytosol)
   Genes: 1134782.3.2517_56.peg

85. Estriol-16-glucuronide beta-glucuronidase
   16-Glucuronide-estriol + H2O -> Estriol c + D-glucuronate + H+  (cytosol)
   Genes: 1134782.3.2517_56.peg

86. Estrone-3-glucuronide beta-glucuronidase
   estrone 3-glucosiduronic acid + H2O -> Estrone cytosol + D-glucuronate + H+  (cytosol)
   Genes: 1134782.3.2517_56.peg

87. Ezetimibe Glucuronide beta-glucuronidase
   Ezetimibe Glucuronide + H2O -> Ezetimibe + D-glucuronate  (cytosol)
   Genes: 1134782.3.2517_56.peg

88. Cytosine Deaminase (5-Fluorocytosine)
   5-Fluorocytosine + H2O + H+ -> 5-Fluorouracil + Ammonium  (cytosol)
   Genes: 1134782.3.4112.peg

89. Cytosine Deaminase (5-Fluorocytosine), periplasmatic
   5-Fluorocytosine + H2O + H+ -> 5-Fluorouracil + Ammonium  (periplasm)

90. fluvstatin-glucuronide beta-glucuronidase
   fluvstatin-glucuronide + H2O -> fluvastatin + D-glucuronate  (cytosol)
   Genes: 1134782.3.2517_56.peg

91. des-isopropyl-dihydro-fluvastatin-tetranor-glucuronide beta-glucuronidase
   des-isopropyl-dihydro-fluvastatin-tetranor-glucuronide + H2O -> des-isopropyl-dihydro-fluvastatin-tetranor + D-glucuronate  (cytosol)
   Genes: 1134782.3.2517_56.peg

92. Galantamine Glucuronide beta-glucuronidase
   Galantamine Glucuronide + H2O -> D-glucuronate + Galantamine  (cytosol)
   Genes: 1134782.3.2517_56.peg

93. Gemfibrozil 1-O-Beta-Glucuronide beta-glucuronidase
   Gemfibrozil 1-O-Beta-Glucuronide + H2O -> D-glucuronate + Gemfibrozil + H+  (cytosol)
   Genes: 1134782.3.2517_56.peg

94. M3 Glucuronide beta-glucuronidase
   M3 Glucuronide + H2O -> D-glucuronate + Gemfibrozil M3 (Benzoic Acid Metabolite) + H+  (cytosol)
   Genes: 1134782.3.2517_56.peg

95. M2 Glucuronide beta-glucuronidase
   M2 Glucuronide + H2O -> D-glucuronate + Gemfibrozil M2 (Benzyl Alcohol Metabolite) + H+  (cytosol)
   Genes: 1134782.3.2517_56.peg

96. M1 Glucuronide beta-glucuronidase
   M1 Glucuronide + H2O -> D-glucuronate + Gemfibrozil M1 (4-Ring Hydroxylated Metabolite) + H+  (cytosol)
   Genes: 1134782.3.2517_56.peg

97. glucuronide-thiomethyl-acetaminophen conjugate beta-glucuronidase
   glucuronide-thiomethyl-acetaminophen conjugate + H2O -> D-glucuronate + thiomethyl-conjugate-acetaminophen  (cytosol)
   Genes: 1134782.3.2517_56.peg

98. H+/K+ Gastric/Non-Gastric P-ATPase And ABC ATPase, periplasmatic, EC 3.6.3.10, 3.6.3.12
   ATP [cytosol] + H2O [cytosol] + potassium [periplasm] -> ADP [cytosol] + H+ [periplasm] + potassium [cytosol] + phosphate [cytosol]

99. Hesperetin 3 7-Diglucuronide beta-glucuronidase
   H2O + Hesperetin 3,7-Diglucuronide -> D-glucuronate + Hesperetin 7-O-Glucuronide (Aglycone Of Hesperidin)  (cytosol)
   Genes: 1134782.3.2517_56.peg

100. Hesperetin 7-O-Glucuronide (Aglycone Of Hesperidin) beta-glucuronidase
   H2O + Hesperetin 7-O-Glucuronide (Aglycone Of Hesperidin) -> D-glucuronate + Hesperetin  (cytosol)
   Genes: 1134782.3.2517_56.peg

101. Hesperetin 3 7-Diglucuronide beta-glucuronidase
   H2O + Hesperetin 3,7-Diglucuronide -> D-glucuronate + Hesperetin 3-O-Glucuronide (Aglycone Of Hesperidin)  (cytosol)
   Genes: 1134782.3.2517_56.peg

102. Hesperetin 3-O-Glucuronide (Aglycone Of Hesperidin) beta-glucuronidase
   H2O + Hesperetin 3-O-Glucuronide (Aglycone Of Hesperidin) -> D-glucuronate + Hesperetin  (cytosol)
   Genes: 1134782.3.2517_56.peg

103. Hesperetin 3-O-Glucuronide 7-Sulfate beta-glucuronidase
   H2O + Hesperetin 3-O-Glucuronide 7-Sulfate -> D-glucuronate + H+ + Hesperetin 7-O-Sulfate  (cytosol)
   Genes: 1134782.3.2517_56.peg

104. Hesperetin 7-O-Glucuronide 3-Sulfate beta-glucuronidase
   H2O + Hesperetin 7-O-Glucuronide 3-Sulfate -> D-glucuronate + H+ + Hesperetin 3-O-Sulfate  (cytosol)
   Genes: 1134782.3.2517_56.peg

105. ibuprofen acyl glucuronide beta-glucuronidase
   H2O + ibuprofen acyl glucuronide -> D-glucuronate + H+ + ibuprofen-S  (cytosol)
   Genes: 1134782.3.2517_56.peg

106. Indomethacin Glucuronide beta-glucuronidase
   H2O + Indomethacin Glucuronide -> D-glucuronate + H+ + Indomethacin  (cytosol)
   Genes: 1134782.3.2517_56.peg

107. Indanyl Glucuronide M1 beta-glucuronidase
   H2O + Indanyl Glucuronide M1 -> D-glucuronate + H+ + Indinavir  (cytosol)
   Genes: 1134782.3.2517_56.peg

108. 5-aminosalicylic acid acetylation
   Acetyl-CoA + Isoniazid <-> N-Acetylisoniazid + CoA  (cytosol)
   Genes: 1134782.3.2723_48.peg

109. Isosorbide 5-Mononitrate 2-Beta-D-Glucuronide beta-glucuronidase
   H2O + Isosorbide 5-Mononitrate 2-Beta-D-Glucuronide -> D-glucuronate + Isosorbide 5-Mononitrate  (cytosol)
   Genes: 1134782.3.2517_56.peg

110. Ketoprofen Glucuronide beta-glucuronidase
   H2O + Ketoprofen Glucuronide -> D-glucuronate + H+ + Ketoprofen (2-(3-Benzoylphenyl)Propionic Acid)  (cytosol)
   Genes: 1134782.3.2517_56.peg

111. Losartan-N1-glucuronide beta-glucuronidase
   H2O + Losartan-N1-glucuronide -> D-glucuronate + H+ + Losartan  (cytosol)
   Genes: 1134782.3.2517_56.peg

112. Losartan-M4 (glucuronide derivative) beta-glucuronidase
   H2O + Losartan-M4 (glucuronide derivative) -> D-glucuronate + H+ + Losartan-E3174/ losartan-M6  (cytosol)
   Genes: 1134782.3.2517_56.peg

113. Losartan-N2-glucuronide / Losartan-M7 beta-glucuronidase
   H2O + Losartan-N2-glucuronide / Losartan-M7 -> D-glucuronate + H+ + Losartan  (cytosol)
   Genes: 1134782.3.2517_56.peg

114. Midazolam-glucuronide beta-glucuronidase
   H2O + Midazolam-Glucuronide -> D-glucuronate + H+ + Midazolam  (cytosol)
   Genes: 1134782.3.2517_56.peg

115. Midazolam Glucuronide beta-glucuronidase
   H2O + Midazolam Glucuronide -> D-glucuronate + Midazolam  (cytosol)
   Genes: 1134782.3.2517_56.peg

116. Misonidazole Glucuronide beta-glucuronidase
   H2O + Misonidazole Glucuronide -> D-glucuronate + Misonidazole  (cytosol)
   Genes: 1134782.3.2517_56.peg

117. Morphine 3-Glucuronide beta-glucuronidase
   H2O + Morphine 3-Glucuronide -> D-glucuronate + H+ + Morphine  (cytosol)
   Genes: 1134782.3.2517_56.peg

118. Morphine 6-Glucuronide beta-glucuronidase
   H2O + Morphine 6-Glucuronide -> D-glucuronate + H+ + Morphine  (cytosol)
   Genes: 1134782.3.2517_56.peg

119. Metronidazole Beta-D-Glucuronide beta-glucuronidase
   H2O + Metronidazole Beta-D-Glucuronide -> D-glucuronate + Metronidazole  (cytosol)
   Genes: 1134782.3.2517_56.peg

120. Nisoldipine (M5) Glucuronide beta-glucuronidase
   H2O + Nisoldipine (M5) Glucuronide -> D-glucuronate + H+ + Nisoldipine (M5)  (cytosol)
   Genes: 1134782.3.2517_56.peg

121. Norverapamil Glucuronide beta-glucuronidase
   H2O + H+ + Norverapamil Glucuronide -> D-glucuronate + Norverapamil  (cytosol)
   Genes: 1134782.3.2517_56.peg

122. beta-glucuronidase reaction product export Norverapamil, periplasmatic
   Norverapamil [cytosol] -> Norverapamil [periplasm]

123. Nitrazepam Microbiota nitroreduction, periplasmatic
   3 H+ [periplasm] + 3 NADPH [cytosol] + Nitrazepam, Benzalin, Neozepam [periplasm] <-> 7-Amino Nitrozepam [periplasm] + 2 H2O [periplasm] + 3 NADP+ [cytosol]

124. N-Hydroxylated Phenacetin Glucuronide beta-glucuronidase
   N-Hydroxylated Phenacetin Glucuronide + H2O -> N-Hydroxylated Phenacetin + D-glucuronate  (cytosol)
   Genes: 1134782.3.2517_56.peg

125. O-Desmethylepigalantamine Glucuronide beta-glucuronidase
   H2O + O-Desmethylepigalantamine Glucuronide -> D-glucuronate + O-Desmethylepigalantamine  (cytosol)
   Genes: 1134782.3.2517_56.peg

126. O-Desmethylgalantamine Glucuronide beta-glucuronidase
   H2O + O-Desmethylgalantamine Glucuronide -> D-glucuronate + O-Desmethylgalantamine  (cytosol)
   Genes: 1134782.3.2517_56.peg

127. Etravarine Monohydroxylated Glucuronide (M7) beta-glucuronidase
   H2O + Etravarine Monohydroxylated Glucuronide (M7) -> D-glucuronate + H+ + Etravarine Monohydroxylated (M1, M2, M3)  (cytosol)
   Genes: 1134782.3.2517_56.peg

128. Phenobarbital O-Glucuronide beta-glucuronidase
   H2O + Phenobarbital O-Glucuronide -> D-glucuronate + P-Hydroxyphenobarbital  (cytosol)
   Genes: 1134782.3.2517_56.peg

129. 3-(3-Hydroxyphenyl)Propionate Glucuronide beta-glucuronidase
   H2O + 3-(3-Hydroxyphenyl)Propionate Glucuronide -> D-glucuronate + p-hydroxyphenylpropionic acid  (cytosol)
   Genes: 1134782.3.2517_56.peg

130. Phenacetin Glucuronide beta-glucuronidase
   H2O + Phenacetin Glucuronide -> N-Hydroxylated Phenacetin + D-glucuronate  (cytosol)
   Genes: 1134782.3.2517_56.peg

131. Probenecid Acyl Beta-D-Glucuronide beta-glucuronidase
   H2O + Probenecid Acyl Beta-D-Glucuronide -> D-glucuronate + H+ + Probenecid  (cytosol)
   Genes: 1134782.3.2517_56.peg

132. Prontosil Glucuronide beta-glucuronidase
   H2O + Prontosil Glucuronide -> D-glucuronate + Prontosil  (cytosol)
   Genes: 1134782.3.2517_56.peg

133. Propranolol Glucuronide beta-glucuronidase
   H2O + Propranolol Glucuronide -> D-glucuronate + Propranolol  (cytosol)
   Genes: 1134782.3.2517_56.peg

134. Paroxetine Mii Glucuronide beta-glucuronidase
   H2O + Paroxetine Mii Glucuronide -> D-glucuronate + H+ + Paroxetine Mii  (cytosol)
   Genes: 1134782.3.2517_56.peg

135. Paroxetine Mi Glucuronide beta-glucuronidase
   H2O + Paroxetine Mi Glucuronide -> D-glucuronate + H+ + Paroxetine Mi  (cytosol)
   Genes: 1134782.3.2517_56.peg

136. pitavastatin-glucuronide beta-glucuronidase
   2 H2O + pitavastatin-glucuronide -> 2 D-glucuronate + 2 H+ + pitavastatin  (cytosol)
   Genes: 1134782.3.2517_56.peg

137. pravastatin glucuronide beta-glucuronidase
   H2O + pravastatin glucuronide -> D-glucuronate + pravastatin  (cytosol)
   Genes: 1134782.3.2517_56.peg

138. Lactam N-Glucuronide Of R406 beta-glucuronidase
   H2O + Lactam N-Glucuronide Of R406 -> D-glucuronate + H+ + R406  (cytosol)
   Genes: 1134782.3.2517_56.peg

139. Glucuronide R529 beta-glucuronidase
   H2O + Glucuronide R529 -> D-glucuronate + H+ + R529  (cytosol)
   Genes: 1134782.3.2517_56.peg

140. Regorafenib-glucuronide beta-glucuronidase
   H2O + regorafenib-N-ß-glucuronide -> D-glucuronate + H+ + Regorafenib  (cytosol)
   Genes: 1134782.3.2517_56.peg

141. Repaglinide Acyl-Beta-D-Glucuronide beta-glucuronidase
   H2O + Repaglinide Acyl-Beta-D-Glucuronide -> D-glucuronate + H+ + Repaglinide  (cytosol)
   Genes: 1134782.3.2517_56.peg

142. SKF 104557 Carbamyl Glucuronide beta-glucuronidase
   H2O + SKF 104557 Carbamyl Glucuronide -> CO2 + D-glucuronate + H+ + SKF 104557 (N-Despropyl Ropinirole)  (cytosol)
   Genes: 1134782.3.2517_56.peg

143. SKF 96990 Glucuronide beta-glucuronidase
   H2O + SKF 96990 Glucuronide -> D-glucuronate + SKF 96990  (cytosol)
   Genes: 1134782.3.2517_56.peg

144. SKF 89124 Glucuronide beta-glucuronidase
   H2O + SKF 89124 Glucuronide -> D-glucuronate + Hydroxy Ropinirole  (cytosol)
   Genes: 1134782.3.2517_56.peg

145. rosuvastatin-glucuronide beta-glucuronidase
   2 H2O + rosuvastatin-glucuronide -> 2 D-glucuronate + 2 H+ + rosuvastatin  (cytosol)
   Genes: 1134782.3.2517_56.peg

146. R-6-Hydroxywarfarin Glucuronate beta-glucuronidase
   R-6-Hydroxywarfarin Glucuronate + H2O -> R-6-Hydroxywarfarin + D-glucuronate + 2 H+  (cytosol)
   Genes: 1134782.3.2517_56.peg

147. R-7-Hydroxy Warfarin Glucuronate beta-glucuronidase
   R-7-Hydroxy Warfarin Glucuronate + H2O -> R-7-Hydroxywarfarin + D-glucuronate + 2 H+  (cytosol)
   Genes: 1134782.3.2517_56.peg

148. R-8-Hydroxywarfarin Glucuronate beta-glucuronidase
   R-8-Hydroxywarfarin Glucuronate + H2O -> R-8-Hydroxywarfarin + D-glucuronate + 2 H+  (cytosol)
   Genes: 1134782.3.2517_56.peg

149. SCH 488128 beta-glucuronidase
   H2O + SCH 488128 -> Ezetimibe + D-glucuronate  (cytosol)
   Genes: 1134782.3.2517_56.peg

150. SCH 57871 Glucuronide beta-glucuronidase
   H2O + SCH 57871 Glucuronide -> D-glucuronate + SCH 57871  (cytosol)
   Genes: 1134782.3.2517_56.peg

151. Selenate reductase (2-demethylmenaquinone), periplasmatic
   2-Demethylmenaquinol 8 [cytosol] + selenate [periplasm] -> 2-Demethylmenaquinone 8 [cytosol] + H2O [periplasm] + selenite [periplasm]

152. Selenate reductase (Menaquinol), periplasmatic
   Menaquinol 8 [cytosol] + selenate [periplasm] -> H2O [periplasm] + Menaquinone 8 [cytosol] + selenite [periplasm]

153. Nw 1689 Acyl Glucuronide beta-glucuronidase
   H2O + Nw 1689 Acyl Glucuronide -> D-glucuronate + H+ + Nw 1689 (N-Dealkylated Safinamide)  (cytosol)
   Genes: 1134782.3.2517_56.peg

154. Sulfathiazole Glucuronide beta-glucuronidase
   H2O + Sulfathiazole Glucuronide -> D-glucuronate + Sulfathiazole  (cytosol)
   Genes: 1134782.3.2517_56.peg

155. simvastatin-acyl-glucuronide beta-glucuronidase
   H2O + simvastatin-acyl-glucuronide -> D-glucuronate + H+ + simvastatin dihydroxy acid form  (cytosol)
   Genes: 1134782.3.2517_56.peg

156. 2-Sulfamoylacetylphenol Glucuronide beta-glucuronidase
   H2O + 2-Sulfamoylacetylphenol Glucuronide -> D-glucuronate + H+ + 2-Sulfamoylacetylphenol  (cytosol)
   Genes: 1134782.3.2517_56.peg

157. SN38 glucuronide beta-glucuronidase
   H2O + SN38 glucuronide -> D-glucuronate + H+ + SN-38  (cytosol)
   Genes: 1134782.3.2517_56.peg

158. Sulfinpyrazone Glucuronide beta-glucuronidase
   H2O + Sulfinpyrazone Glucuronide -> D-glucuronate + Sulfinpyrazone  (cytosol)
   Genes: 1134782.3.2517_56.peg

159. Sulfinpyrazone Sulfone Glucuronide beta-glucuronidase
   H2O + Sulfinpyrazone Sulfone Glucuronide -> D-glucuronate + Sulfinpyrazone Sulfone  (cytosol)
   Genes: 1134782.3.2517_56.peg

160. Sitagliptin M3 (Ether Glucuronide Conjugate Of A Hydroxylated Derivative) beta-glucuronidase
   H2O + Sitagliptin M3 (Ether Glucuronide Conjugate Of A Hydroxylated Derivative) -> D-glucuronate + Sitagliptin  (cytosol)
   Genes: 1134782.3.2517_56.peg

161. Sitagliptin M4 (N-Carbomyl Glucuronide Conjugate) beta-glucuronidase
   H2O + H+ + Sitagliptin M4 (N-Carbomyl Glucuronide Conjugate) -> CO2 + D-glucuronate + Sitagliptin  (cytosol)
   Genes: 1134782.3.2517_56.peg

162. S-4-Hydroxywarfarin Glucuronate beta-glucuronidase
   S-4-Hydroxywarfarin Glucuronate + H2O -> S-4-Hydroxywarfarin + D-glucuronate + 2 H+  (cytosol)
   Genes: 1134782.3.2517_56.peg

163. S-6-Hydroxywarfarin Glucuronate beta-glucuronidase
   S-6-Hydroxywarfarin Glucuronate + H2O -> S-6-Hydroxywarfarin + D-glucuronate + 2 H+  (cytosol)
   Genes: 1134782.3.2517_56.peg

164. N-(2-Methyl-3-Chlorophenyl)-Anthranilic Acid beta-glucuronidase
   H2O + N-(2-Methyl-3-Chlorophenyl)-Anthranilic Acid -> D-glucuronate + H+ + Tolfenamic Acid  (cytosol)
   Genes: 1134782.3.2517_56.peg

165. Troglitazone Glucuronide beta-glucuronidase
   H2O + Troglitazone Glucuronide -> D-glucuronate + Troglitazone  (cytosol)
   Genes: 1134782.3.2517_56.peg

166. NAD(P) transhydrogenase, periplasmatic, EC 1.6.1.1
   2 H+ [periplasm] + NADH [cytosol] + NADP+ [cytosol] -> 2 H+ [cytosol] + NAD+ [cytosol] + NADPH [cytosol]

167. N-(2-Hydroxymethyl-3-Chlorophenyl)-Anthranilic Acid beta-glucuronidase
   H2O + N-(2-Hydroxymethyl-3-Chlorophenyl)-Anthranilic Acid -> D-glucuronate + H+ + Tolfenamic Acid 2  (cytosol)
   Genes: 1134782.3.2517_56.peg

168. N-(2-Hydroxymethyl-3-Chloro-4-Hydroxyphenyl)-Anthranilic Acid beta-glucuronidase
   H2O + N-(2-Hydroxymethyl-3-Chloro-4-Hydroxyphenyl)-Anthranilic Acid -> D-glucuronate + H+ + Tolfenamic Acid 2A  (cytosol)
   Genes: 1134782.3.2517_56.peg

169. N-(2-Formyl-3-Chlorophenyl) Anthranilic Acid beta-glucuronidase
   H2O + N-(2-Formyl-3-Chlorophenyl) Anthranilic Acid -> D-glucuronate + H+ + Tolfenamic Acid 3  (cytosol)
   Genes: 1134782.3.2517_56.peg

170. Tolfenamic Acid M4A beta-glucuronidase
   H2O + Tolfenamic Acid M4A -> D-glucuronate + H+ + Tolfenamic Acid 1A  (cytosol)
   Genes: 1134782.3.2517_56.peg

171. N-(2-Methyl-3- Chloro-4-Hydroxyphenyl)-Anthranilic Acid beta-glucuronidase
   H2O + N-(2-Methyl-3- Chloro-4-Hydroxyphenyl)-Anthranilic Acid -> D-glucuronate + H+ + Tolfenamic Acid 1A  (cytosol)
   Genes: 1134782.3.2517_56.peg

172. Tolfenamic Acid M5A beta-glucuronidase
   H2O + Tolfenamic Acid M5A -> D-glucuronate + Tolfenamic Acid 1B  (cytosol)
   Genes: 1134782.3.2517_56.peg

173. Tolfenamic Acid M5B beta-glucuronidase
   H2O + Tolfenamic Acid M5B -> D-glucuronate + N-(2-Methyl-3-Chloro-5-Hydroxyphenyl)-Anthranilic Acid  (cytosol)
   Genes: 1134782.3.2517_56.peg

174. N-(2-Methyl-3-Chloro-5-Hydroxyphenyl)-Anthranilic Acid beta-glucuronidase
   H2O + N-(2-Methyl-3-Chloro-5-Hydroxyphenyl)-Anthranilic Acid -> D-glucuronate + H+ + Tolfenamic Acid 1B  (cytosol)
   Genes: 1134782.3.2517_56.peg

175. N-(2-Carboxy-3-Chlorophenyl)-Anthranilic Acid beta-glucuronidase
   H2O + N-(2-Carboxy-3-Chlorophenyl)-Anthranilic Acid -> D-glucuronate + H+ + Tolfenamic Acid 4  (cytosol)
   Genes: 1134782.3.2517_56.peg

176. N-(2-Methyl-3-Chloro-4-Metoxyphenyl)-Anthranilic Acid beta-glucuronidase
   H2O + N-(2-Methyl-3-Chloro-4-Metoxyphenyl)-Anthranilic Acid -> D-glucuronate + H+ + Tolfenamic Acid 1X  (cytosol)
   Genes: 1134782.3.2517_56.peg

177. Telmisartan Glucuronide beta-glucuronidase
   H2O + Telmisartan Glucuronide -> D-glucuronate + H+ + Telmisartan  (cytosol)
   Genes: 1134782.3.2517_56.peg

178. Tolcapone N-Acetyl Amino Glucuronide beta-glucuronidase
   H2O + Tolcapone N-Acetyl Amino Glucuronide -> D-glucuronate + Tolcapone N-Acetyl Amino Metabolite  (cytosol)
   Genes: 1134782.3.2517_56.peg

179. Tolcapone Amine Glucuronide beta-glucuronidase
   H2O + Tolcapone Amine Glucuronide -> D-glucuronate + Tolcapone Amine Derivative  (cytosol)
   Genes: 1134782.3.2517_56.peg

180. Tolcapone 3-Beta-D-Glucuronide beta-glucuronidase
   H2O + Tolcapone 3-Beta-D-Glucuronide -> D-glucuronate + Tolcapone  (cytosol)
   Genes: 1134782.3.2517_56.peg

181. Tempol 1-O-Glucuronide And 4-O-Glucoside beta-glucuronidase
   H2O + Tempol 1-O-Glucuronide And 4-O-Glucoside -> D-glucuronate + H+ + Tempol 4-O-Glucoside  (cytosol)
   Genes: 1134782.3.2517_56.peg

182. Tempol 4-O-Glucuronide beta-glucuronidase
   H2O + Tempol 4-O-Glucuronide -> D-glucuronate + H+ + Tempol Hydroxylamine  (cytosol)
   Genes: 1134782.3.2517_56.peg

183. thiomethyl-sulphoxide-acetaminophen-glucuronide beta-glucuronidase
   H2O + thiomethyl-sulphoxide-acetaminophen-glucuronide -> D-glucuronate + thiomethyl-sulphoxide-conjugate-acetaminophen  (cytosol)
   Genes: 1134782.3.2517_56.peg

184. Eltrombopag M3 (Glucuronide Conjugate) beta-glucuronidase
   2 S-Adenosyl-L-homocysteine + Eltrombopag M3 (Glucuronide Conjugate) + 4 H+ + 2 NADH -> 2 S-Adenosyl-L-methionine + D-glucuronate + 2 NAD+ + Sb-611855 (Intermediate Of M3)  (cytosol)
   Genes: 1134782.3.2517_56.peg

185. glucuronide-conjugate of 3-methoxy-acetaminophen beta-glucuronidase
   S-Adenosyl-L-methionine + glucuronide-conjugate of 3-methoxy-acetaminophen + H2O -> 3-methoxy-acetaminophen + S-Adenosyl-L-homocysteine + D-glucuronate + H+  (cytosol)
   Genes: 1134782.3.2517_56.peg